Galactose metabolism in Escherichia coli str K 12 substr MG1655star
Subsystem of AGORA2 Escherichia coli str K 12 substr MG1655star, a genome-scale metabolic model of Escherichia coli str K 12 substr MG1655star, version 2.01. It holds 11 reactions and 11 genes.

- D-Galactonate -> 2-Dehydro-3-deoxy-D-galactonate + H2O in the cytosol. galactonate dehydratase (EC 4.2.1.6), encoded by TAGB_RS18635.
- 2-Dehydro-3-deoxy-D-galactonate + ATP -> 2-Dehydro-3-deoxy-D-galactonate 6-phosphate + ADP + H+ in the cytosol. 2-dehydro-3-deoxygalactonokinase (EC 2.7.1.58), encoded by TAGB_RS18645.
- 2-Dehydro-3-deoxy-D-galactonate 6-phosphate <-> Glyceraldehyde 3-phosphate + Pyruvate in the cytosol. 2-dehydro-3-deoxy-6-phosphogalactonate aldolase (EC 4.1.2.21), encoded by TAGB_RS18640.
- D-Tagatose 1,6-biphosphate <-> Dihydroxyacetone phosphate + Glyceraldehyde 3-phosphate in the cytosol. Tagatose-bisphosphate aldolase (EC 4.1.2.40), encoded by TAGB_RS15770.
- Galactitol 1-phosphate + NAD+ <-> H+ + NADH + D-Tagatose 6-phosphate in the cytosol. Galactitol-1-phosphate dehydrogenase (EC 1.1.1.251), encoded by TAGB_RS10520.
- H2O + Lactose -> D-Galactose + D-glucose in the cytosol. b-galactosidase (EC 3.2.1.23), encoded by TAGB_RS01715.
- ATP + D-Galactose -> ADP + D-galactopyranose 1-phosphate + H+ in the cytosol. Galactokinase (EC 2.7.1.6), encoded by TAGB_RS03800.
- D-galactopyranose 1-phosphate + H+ + UTP <-> Diphosphate + UDP-D-galactose(2-) in the cytosol. Galactose-1-Phosphate Uridylyltransferase (EC 2.7.7.10, 2.7.7.64), encoded by TAGB_RS03805.
- UDPglucose <-> UDP-D-galactose(2-) in the cytosol. UDPglucose 4-Epimerase (EC 5.1.3.2), encoded by TAGB_RS03810.
- D-galactopyranose 1-phosphate + UDPglucose <-> D-Glucose 1-phosphate + UDP-D-galactose(2-) in the cytosol. UDPglucose-Hexose-1-Phosphate Uridylyltransferase (EC 2.7.7.12), no gene assigned.
- D-Glucose 1-phosphate + H+ + UTP <-> Diphosphate + UDPglucose in the cytosol. UTP-Glucose-1-Phosphate Uridylyltransferase (EC 2.7.7.9), encoded by TAGB_RS10280 or TAGB_RS06210.

Genes: TAGB_RS18645, TAGB_RS18640, TAGB_RS18635, TAGB_RS03800, TAGB_RS03805, TAGB_RS10280, TAGB_RS06210, TAGB_RS10520, TAGB_RS01715, TAGB_RS15770, TAGB_RS03810